Pathway: Glutathione metabolism - Campylobacter lari RM16712
KEGG pathway clm00480
Organism: Campylobacter lari RM16712 (Prokaryotes > Bacteria > Campylobacterota > Campylobacter)
The steps and any description are KEGG's general ones. This genome's genes are matched to them by orthology.
Class: Metabolism > Metabolism of other amino acids

[Reactions]
  Cys-Gly => Glycine + L-Cysteine. Cys-Gly + H2O <=> L-Cysteine + Glycine (R00899, EC 3.4.11.1, 3.4.13.-). Catalysed by leucyl aminopeptidase: UPTC16712_0691; dipeptidase D: UPTC16712_0568.
  R-S-Cysteinylglycine => S-Substituted L-cysteine + Glycine. R-S-Cysteinylglycine + H2O <=> S-Substituted L-cysteine + Glycine (R04951, EC 3.4.11.1, 3.4.13.-). Catalysed by leucyl aminopeptidase: UPTC16712_0691; dipeptidase D: UPTC16712_0568.
